Vitamin B6 metabolism in Bacillus amyloliquefaciens DSM7
Subsystem of AGORA 1.03 Bacillus amyloliquefaciens DSM7, a genome-scale metabolic model of Bacillus amyloliquefaciens DSM7. It holds 8 reactions and 8 genes.

1. Erythrose 4-phosphate dehydrogenase (E4PD), EC 1.2.1.72
   D-Erythrose 4-phosphate + H2O + NAD+ ⇌ 4-Phospho-D-erythronate + 2 H+ + NADH  (cytosol)
   Genes: 692420.6.peg.3500

2. Erythronate 4-phosphate (4per) dehydrogenase (PERD), EC 1.1.1.290
   4-Phospho-D-erythronate + NAD+ ⇌ H+ + NADH + 2-Oxo-3-hydroxy-4-phosphobutanoate  (cytosol)
   Genes: 692420.6.peg.2127 or 692420.6.peg.2377

3. O-Phospho-4-hydroxy-L-threonine:2-oxoglutarate aminotransferase (OHPBAT), EC 2.6.1.52
   L-glutamate(1-) + 2-Oxo-3-hydroxy-4-phosphobutanoate ⇌ 2-Oxoglutarate + O-Phospho-4-hydroxy-L-threonine  (cytosol)
   Genes: 692420.6.peg.1178

4. 4-Hydroxy-L-threonine synthase (4HTHRS), EC 4.2.3, 4.2.3.1
   H2O + O-Phospho-4-hydroxy-L-threonine → 4-Hydroxy-L-threonine + phosphate  (cytosol)
   Genes: g.2986.peg.2026

5. Pyridoxine biosynthesis glutamine amidotransferase (PLPS)
   Glyceraldehyde 3-phosphate + L-glutamine + D-ribulose 5-phosphate(2-) → L-glutamate(1-) + 3 H2O + H+ + phosphate + Pyridoxal 5-phosphate  (cytosol)
   Genes: 692420.6.peg.13

6. Pyridoxamine Kinase (PYDAMK), EC 2.7.1.35
   ATP + Pyridoxamine → ADP + H+ + Pyridoxamine 5-phosphate  (cytosol)
   Genes: g.2986.peg.2134 or g.2986.peg.3658

7. Pyridoxal Kinase (PYDXK), EC 2.7.1.35
   ATP + Pyridoxal → ADP + H+ + Pyridoxal 5-phosphate  (cytosol)
   Genes: g.2986.peg.3658 or g.2986.peg.2134

8. Pyridoxine Kinase (PYDXNK), EC 2.7.1.35
   ATP + Pyridoxine → ADP + H+ + Pyridoxine 5-phosphate  (cytosol)
   Genes: g.2986.peg.3658 or g.2986.peg.2134